AGORA2 Bacillus subtilis subsp subtilis 6051 HGW: genome-scale metabolic model of Bacillus subtilis subsp subtilis 6051 HGW (version 2.01)
AGORA2 reconstructs the metabolism of human-associated microbes: drafts from KBase/ModelSEED refined with the DEMETER pipeline (Heinken et al. 2023, PMID 36658342).

The model has 1605 reactions, 1324 metabolites and 1009 genes. Metabolites by compartment: cytosol 1136, extracellular space 188.

Subsystems (reactions, genes):
- Transport, extracellular: 211, 188
- Exchange/demand reaction: 202, 117
- Glycerophospholipid metabolism: 180, 29
- Fatty acid synthesis: 144, 16
- Cell wall biosynthesis: 79, 37
- Nucleotide interconversion: 55, 40
- Valine, leucine, and isoleucine metabolism: 40, 34
- Glycolysis/gluconeogenesis: 34, 40
- Arginine and proline metabolism: 30, 30
- Methionine and cysteine metabolism: 28, 25
- Pentose phosphate pathway: 26, 22
- Starch and sucrose metabolism: 25, 13
- Ubiquinone and other terpenoid-quinone biosynthesis: 23, 8
- Pyrimidine synthesis: 23, 17
- Folate metabolism: 22, 16
- Glycine, serine, alanine, and threonine metabolism: 22, 23
- Reactions with no subsystem: 22, 38
- Citric acid cycle: 19, 15
- Peptide metabolism: 18, 4
- Pyruvate metabolism: 17, 24
- Histidine metabolism: 17, 20
- NAD metabolism: 15, 13
- Terpenoid backbone biosynthesis: 15, 9
- Pentose and glucuronate interconversions: 14, 13
- Butanoate metabolism: 14, 18
- Vitamin B12 metabolism: 12, 4
- Purine synthesis: 12, 13
- Thiamine metabolism: 12, 14
- Vitamin B2 metabolism: 12, 13
- Glyoxylate and dicarboxylate metabolism: 12, 16
- Purine catabolism: 11, 14
- Aminosugar metabolism: 11, 13
- Phenylalanine metabolism: 11, 12
- Pyrimidine catabolism: 11, 7
- Fructose and mannose metabolism: 11, 13
- Glutamate metabolism: 10, 14
- CoA synthesis: 10, 11
- Alanine and aspartate metabolism: 10, 11
- Heme synthesis: 10, 12
- Inositol phosphate metabolism: 9, 6
- Drug metabolism: 9, 5
- Tryptophan metabolism: 9, 10
- Propanoate metabolism: 8, 12
- Fatty acid oxidation: 8, 9
- Lysine metabolism: 7, 6
- Urea cycle: 7, 7
- Plant polysaccharide degradation: 6, 6
- Galactose metabolism: 6, 9
- Unassigned: 6, 4
- Tyrosine metabolism: 5, 6
- Vitamin B6 metabolism: 5, 5
- Biotin metabolism: 5, 7
- Cholesterol metabolism: 5, 5
- Naphthalene degradation: 5, 4
- Glutathione metabolism: 4, 6
- Methane metabolism: 4, 4
- Beta-alanine metabolism: 4, 6
- Nucleotide salvage pathway: 4, 4
- Ascorbate and aldarate metabolism: 4, 3
- Sulfur metabolism: 4, 9
- Tetrahydrobiopterin metabolism: 3, 6
- ROS detoxification: 3, 12
- Polycyclic aromatic hydrocarbon degradation: 2, 1
- Benzoate degradation: 2, 2
- Aminobenzoate degradation: 2, 3
- Others: 2, 2
- Nucleotide sugar metabolism: 2, 2
- tRNA Charging: 2, 2
- Lipopolysaccharide biosynthesis: 2, 4
- Squalene and cholesterol synthesis: 2, 2
- Biosynthesis of siderophore group nonribosomal peptides: 2, 2
- Nitrogen metabolism: 2, 1
- Carbon fixation pathways in prokaryotes: 1, 2
- Heparan sulfate degradation: 1, 2
- Miscellaneous: 1, 2
- Oxidative phosphorylation: 1, 1
- Lipoate metabolism: 1, 1